D-Glutamine and D-glutamate metabolism in Gardnerella pickettii JCP8017A
Subsystem of 1261062.4 (emmamglass/Gardnerella_Pangenome), a genome-scale metabolic model of Gardnerella pickettii JCP8017A. It holds 3 reactions and 5 genes.
The model file names no subsystems; reactions are grouped by the subsystem or pathway that their identifiers have in BiGG, VMH, KEGG or MetaCyc, so a group may be only a fragment of its pathway.
The model names genes by KEGG entries, such as ndk:I601_2734. These are probably homologs, not this organism's own genes.

reaction | equation | compartment | EC | gene rule | PMID
UDP-N-acetylmuramate:L-alanine ligase (ADP-forming) | UDP-MurNAc + ATP + L-Alanine -> UDP-N-acetylmuramoyl-L-alanine + ADP + Phosphate + H+ | cytosol | 6.3.2.8 | ndk:I601_2734 or gvg:HMPREF0421_20475 | -
UDP-N-acetylmuramoyl-L-alanine:D-glutamate ligase(ADP-forming) | D-Glutamate + UDP-N-acetylmuramoyl-L-alanine + ATP -> UDP-N-acetylmuramoyl-L-alanyl-D-glutamate + ADP + Phosphate + H+ | cytosol | 6.3.2.9 | jli:EXU32_08840 or gvg:HMPREF0421_20472 | -
Glutamate Racemase | L-Glutamate <-> D-Glutamate | cytosol | 5.1.1.3 | gvg:HMPREF0421_20490 | -